C_scindens_ATCC35704 (cumbof/muODE): bile acid 7alpha-dehydroxylation
Organism: an organism or community that the file does not name
19 reactions and 12 genes.

1. Cholate:CoA ligase (AMP-forming), EC 6.2.1.7
   ATP + CoA + Cholate => PPi + AMP + Choloyl-CoA  (cytosol)
   Genes: CP036170_1_1381

2. BAIAEUBSP-RXN, EC 1.1.1.395
   NAD + Choloyl-CoA <=> 2 H+ + NADH + 3-dehydrocholoyl-CoA  (cytosol)
   Genes: CP036170_1_1384 or CP036170_1_2409

3. BAI3OXO-OXRED-RXN, EC 1.3.1.115
   NAD + 3-dehydrocholoyl-CoA => H+ + NADH + 3-dehydro-delta4-choloyl-CoA  (cytosol)
   Genes: CP036170_1_1300 or CP036170_1_1382 or CP036170_1_1387 or CP036170_1_2797 or CP036170_1_3483

4. BA7DEHYDRA-RXN, EC 4.2.1.106
   3-dehydro-delta4-choloyl-CoA => H2O + 12alpha-hydroxy-3-oxochol-4,6-dien-24-oyl-CoA  (cytosol)
   Genes: CP036170_1_1383

5. bile acid CoA-transferase, EC 2.8.3.25
   H+ + Cholate + 12alpha-hydroxy-3-oxochol-4,6-dien-24-oyl-CoA => Choloyl-CoA + 12alpha-Hydroxy-3-oxochola-4,6-dienoate  (cytosol)
   Genes: CP036170_1_1385

6. Chenodeoxycholate:CoA ligase (AMP-forming), EC 6.2.1.7
   ATP + CoA + Chenodiol => PPi + AMP + Chenodeoxycholoyl-CoA  (cytosol)
   Genes: CP036170_1_1381

7. 3-hydroxy bile acid-CoA-ester 3-dehydrogenase, EC 1.1.1.395
   NAD + Chenodeoxycholoyl-CoA <=> 2 H+ + NADH + 3-dehydrochenodeoxycholoyl-CoA  (cytosol)
   Genes: CP036170_1_1384 or CP036170_1_2409

8. 3-oxocholoyl-CoA 4-desaturase, EC 1.3.1.115
   NAD + 3-dehydrochenodeoxycholoyl-CoA <=> H+ + NADH + 7alpha-hydroxy-3-oxochol-4-en-24-oyl-CoA  (cytosol)
   Genes: CP036170_1_1300 or CP036170_1_1382 or CP036170_1_1387 or CP036170_1_2797 or CP036170_1_3483

9. rxn43831_c0, EC 4.2.1.106
   7alpha-hydroxy-3-oxochol-4-en-24-oyl-CoA <=> H2O + 3-oxo-delta4,6-7-deoxy-chenodeoxycholoyl-CoA  (cytosol)
   Genes: CP036170_1_1383

10. bile acid CoA-transferase, EC 2.8.3.25
   H+ + Chenodiol + 3-oxo-delta4,6-7-deoxy-chenodeoxycholoyl-CoA => Chenodeoxycholoyl-CoA + 3-oxochol-4,6-dienoate-c0  (cytosol)
   Genes: CP036170_1_1385

11. 3alpha,7alpha-Dihydroxy-5beta-cholestanate:CoA ligase (AMP-forming), EC 6.2.1.7
   ATP + CoA + 3alpha,7alpha-Dihydroxy-5beta-cholestanate => PPi + AMP + 3alpha,7alpha-Dihydroxy-5beta-cholestanoyl-CoA  (cytosol)
   Genes: CP036170_1_1381

12. 3alpha,7alpha,12alpha-Trihydroxy-5beta-cholestanate:CoA ligase (AMP-forming), EC 6.2.1.7
   ATP + CoA + 3alpha,7alpha,12alpha-Trihydroxy-5beta-cholestanate => PPi + AMP + 3alpha,7alpha,12alpha-Trihydroxy-5beta-cholestanoyl-CoA  (cytosol)
   Genes: CP036170_1_1381

13. deoxycholoyl-CoA hydrolase, EC 2.8.3.25
   H2O + Deoxycholoyl-CoA => 2 H+ + CoA + Deoxycholate  (cytosol)
   Genes: CP036170_1_1385

14. 7alpha,12alpha-dihydroxy-3-oxochol-4-enoate hydro-lyase, EC 4.2.1.106
   7alpha,12alpha-Dihydroxy-3-oxochol-4-enoate => H2O + 12alpha-Hydroxy-3-oxochola-4,6-dienoate  (cytosol)
   Genes: CP036170_1_1383

15. 3alpha,7alpha-dihydroxy-5beta-cholestanate:CoA ligase (AMP-forming), EC 6.2.1.7
   3 H+ + ATP + CoA + 3alpha,7alpha-Dihydroxy-5beta-cholestanate => PPi + AMP + (25R)-3alpha,7alpha-Dihydroxy-5beta-cholestanoyl-CoA  (cytosol)
   Genes: CP036170_1_1381

16. 3alpha,7alpha,12alpha-trihydroxy-5beta-cholestanoate:CoA ligase(AMP-forming), EC 6.2.1.7
   ATP + CoA + 3alpha,7alpha,12alpha-Trihydroxy-5beta-cholestanate => PPi + AMP + (25R)-3alpha,7alpha,12alpha-Trihydroxy-5beta-cholestan-26-oyl-CoA  (cytosol)
   Genes: CP036170_1_1381

17. 3alpha,7alpha,12alpha-Trihydroxy-5beta-cholestanate:CoA ligase (AMP-forming), EC 6.2.1.7
   3 H+ + ATP + CoA + 3alpha,7alpha,12alpha-Trihydroxy-5beta-cholestanate => PPi + AMP + (25S)-3alpha,7alpha,12alpha-Trihydroxy-5beta-cholestan-26-oyl-CoA  (cytosol)
   Genes: CP036170_1_1381

18. rxn43871_c0, EC 1.3.1.114
   H+ + NADH + 12-alpha-hydroxy-3 oxochol-4-enoate => NAD + (5beta,12alpha)-12-hydroxy-3-oxocholan-24-oate  (cytosol)
   Genes: CP036170_1_2956 or CP036170_1_3147

19. 3-dehydro-bile acid Δ4,6-reductase, EC 1.3.1.114
   H+ + NADH + 3-oxochol-4-en-24-oate-c0 => NAD + 3-Oxo-5beta-cholanate  (cytosol)
   Genes: CP036170_1_2956 or CP036170_1_3147

Genes: CP036170_1_1381, CP036170_1_1385, CP036170_1_1383, CP036170_1_1300, CP036170_1_1382, CP036170_1_1387, CP036170_1_2797, CP036170_1_3483, CP036170_1_1384, CP036170_1_2409, CP036170_1_2956, CP036170_1_3147